Organism: Bos taurus
Category: Metabolic

Description
A triglyceride (TG, triacylglycerol, TAG, or triacylglyceride) is an ester derived from glycerol and three fatty acids. Triglycerides are the main constituents of body fat in humans and other animals, as well as vegetable fat. They are also present in the blood to enable the bidirectional transference of adipose fat and blood glucose from the liver, and are a major component of human skin oils (Wikipedia). De novo biosynthesis of triglycerides is also known as the phosphatidic acid pathway, and it is mainly associated with the liver and adipose tissue. All membrane-localized enzymes are coloured dark green in the image. First, dihydroxyacetone phosphate (or glycerone phosphate) from glycolysis is used by the cytosolic enzyme glycerol-3-phosphate dehydrogenase [NAD(+)] to synthesize sn-glycerol 3-phosphate. Second, the mitochondrial outer membrane enzyme glycerol-3-phosphate acyltransferase esterifies an acyl-group to the sn-1 position of sn-glycerol 3-phosphate to form 1-acyl-sn-glycerol 3-phosphate (lysophosphatidic acid or LPA). The next three steps are localized to the endoplasmic reticulum membrane. The enzyme 1-acyl-sn-glycerol-3-phosphate acyltransferase converts LPA into phosphatidic acid (1,2-diacyl-sn-glycerol 3-phosphate) by esterifying an acyl-group to the sn-2 position of the glycerol backbone. Next, magnesium-dependent phosphatidate phosphatase catalyzes the conversion of phosphatidic acid into diacylglycerol. Last, the enzyme diacylglycerol O-acyltransferase synthesizes triacylglycerol from diacylglycerol and a fatty acyl-CoA.

Proteins
Glycerol-3-phosphate dehydrogenase [NAD(+)], cytoplasmic (GPD1, Q5EA88); Dihydroxyacetone phosphate acyltransferase (GNPAT, A4IF87); Lipin 1 (LPIN1, E1BPE8); Diacylglycerol O-acyltransferase 1 (DGAT1, Q8MK44); 1-acyl-sn-glycerol-3-phosphate acyltransferase alpha (AGPAT1, Q95JH2)

Metabolites
Arachidonyl-CoA; Coenzyme A; DG(20:1(11Z)/20:4(5Z,8Z,11Z,14Z)/0:0); Dihydroxyacetone phosphate; Glycerol 3-phosphate; Gondoyl-CoA; Hydrogen Ion; LPA(20:1(11Z)/0:0); NAD; NADH; PA(20:1(11Z)/20:4(5Z,8Z,11Z,14Z)); Phosphate; TG(20:1(11Z)/20:4(5Z,8Z,11Z,14Z)/24:0); Tetracosanoyl-CoA; Water

Steps
1. NADH + Dihydroxyacetone phosphate + Hydrogen Ion => NAD + Glycerol 3-phosphate; enzyme: Glycerol-3-phosphate dehydrogenase [NAD(+)], cytoplasmic (GPD1)
2. Gondoyl-CoA + Glycerol 3-phosphate => Coenzyme A + LPA(20:1(11Z)/0:0); enzyme: Dihydroxyacetone phosphate acyltransferase (GNPAT)
3. Transport: LPA(20:1(11Z)/0:0) [Mitochondrial Outer Membrane] => LPA(20:1(11Z)/0:0) [Endoplasmic Reticulum Membrane]
4. LPA(20:1(11Z)/0:0) + Arachidonyl-CoA => Coenzyme A + PA(20:1(11Z)/20:4(5Z,8Z,11Z,14Z)); enzyme: 1-acyl-sn-glycerol-3-phosphate acyltransferase alpha (AGPAT1)
5. Water + PA(20:1(11Z)/20:4(5Z,8Z,11Z,14Z)) => DG(20:1(11Z)/20:4(5Z,8Z,11Z,14Z)/0:0) + Phosphate; enzyme: Lipin 1 (LPIN1)
6. DG(20:1(11Z)/20:4(5Z,8Z,11Z,14Z)/0:0) + Tetracosanoyl-CoA => Coenzyme A + TG(20:1(11Z)/20:4(5Z,8Z,11Z,14Z)/24:0); enzyme: Diacylglycerol O-acyltransferase 1 (DGAT1)

Linked pathways
Glycolysis via Dihydroxyacetone phosphate

Pathway: De Novo Triacylglycerol Biosynthesis TG(20:1(11Z)/20:4(5Z,8Z,11Z,14Z)/24:0) (SMP0076403, PW077419)